Cardiolipin Biosynthesis CL(18:1(9Z)/20:0/20:1(11Z)/20:1(13Z)) (SMP0081708, PW082724)

Organism: Arabidopsis thaliana
Category: Metabolic

Steps:
1. NADH + Dihydroxyacetone phosphate + Hydrogen Ion => NAD + Glycerol 3-phosphate; catalyst: Glycerol-3-phosphate dehydrogenase [NAD(+)], chloroplastic (DHAPRD)
2. Oleoyl-CoA + Glycerol 3-phosphate => Coenzyme A + LPA(18:1(9Z)/0:0); catalyst: glycerol-3-phosphate acyltransferase 1 (GPAT1)
3. Eicosanoyl-CoA + LPA(18:1(9Z)/0:0) => Coenzyme A + PA(18:1(9Z)/20:0); catalyst: 1-acyl-sn-glycerol-3-phosphate acyltransferase 3 (LPAT3)
4. Transport: PA(18:1(9Z)/20:0) [Mitochondrial Outer Membrane] => PA(18:1(9Z)/20:0) [Mitochondrial Inner Membrane]
5. Cytidine triphosphate + PA(18:1(9Z)/20:0) => CDP-DG(18:1(9Z)/20:0) + Pyrophosphate; catalyst: Phosphatidate cytidylyltransferase 1 (CDS1); EC 2.7.7.41
6. CDP-DG(18:1(9Z)/20:0) + Glycerol 3-phosphate => Cytidine monophosphate + PGP(18:1(9Z)/20:0); catalyst: CDP-diacylglycerol--glycerol-3-phosphate 3-phosphatidyltransferase 1, chloroplastic (PGP1); EC 2.7.8.5
7. Water + PGP(18:1(9Z)/20:0) => PG(18:1(9Z)/20:0) + Phosphate; catalyst: Putative dual specificity protein phosphatase DSP8 (AT2G35680)
8. PG(18:1(9Z)/20:0) + CDP-DG(20:1(11Z)/20:1(13Z)) => Cytidine monophosphate + CL(18:1(9Z)/20:0/20:1(11Z)/20:1(13Z)); catalyst: Cardiolipin synthase (CMP-forming), mitochondrial (CLS)

Linked pathways:
Glycolysis via Dihydroxyacetone phosphate

Proteins:
Cardiolipin synthase (CMP-forming), mitochondrial (CLS, Q93YW7); Phosphatidate cytidylyltransferase 1 (CDS1, O04928); 1-acyl-sn-glycerol-3-phosphate acyltransferase 3 (LPAT3, Q9SYC8); Putative dual specificity protein phosphatase DSP8 (AT2G35680, Q9ZQP1); glycerol-3-phosphate acyltransferase 1 (GPAT1, Q9SHJ5); CDP-diacylglycerol--glycerol-3-phosphate 3-phosphatidyltransferase 1, chloroplastic (PGP1, O80952); Glycerol-3-phosphate dehydrogenase [NAD(+)] 1, chloroplastic (DHAPRD, Q9SCX9)

Metabolites:
CDP-DG(18:1(9Z)/20:0); CDP-DG(20:1(11Z)/20:1(13Z)); CL(18:1(9Z)/20:0/20:1(11Z)/20:1(13Z)); Coenzyme A; Cytidine monophosphate; Cytidine triphosphate; Dihydroxyacetone phosphate; Eicosanoyl-CoA; Glycerol 3-phosphate; Hydrogen Ion; LPA(18:1(9Z)/0:0); NAD; NADH; Oleoyl-CoA; PA(18:1(9Z)/20:0); PG(18:1(9Z)/20:0); PGP(18:1(9Z)/20:0); Phosphate; Pyrophosphate; Water

Description:
Cardiolipin (CL) is an important component of the inner mitochondrial membrane, and it is essential for the optimal function of numerous enzymes that are involved in mitochondrial energy metabolism (Wikipedia). Cardiolipin biosynthesis occurs mainly in the mitochondria. All membrane-localized enzymes are coloured dark green in the image. First, dihydroxyacetone phosphate (or glycerone phosphate) from glycolysis is used by the chloroplastic enzyme glycerol-3-phosphate dehydrogenase [NAD(+)] to synthesize sn-glycerol 3-phosphate. Second, the mitochondrial enzyme glycerol-3-phosphate acyltransferase esterifies an acyl-group to the sn-1 position of sn-glycerol 3-phosphate to form 1-acyl-sn-glycerol 3-phosphate (lysophosphatidic acid or LPA). Third, the enzyme 1-acyl-sn-glycerol-3-phosphate acyltransferase converts LPA into phosphatidic acid (PA or 1,2-diacyl-sn-glycerol 3-phosphate) by esterifying an acyl-group to the sn-2 position of the glycerol backbone. PA is then transferred to the inner mitochondrial membrane to continue cardiolipin synthesis. Fourth, magnesium-dependent phosphatidate cytidylyltransferase catalyzes the conversion of PA into CDP-diacylglycerol. Fifth, CDP-diacylglycerol--glycerol-3-phosphate 3-phosphatidyltransferase synthesizes phosphatidylglycerophosphate (PGP). Sixth, phosphatidylglycerophosphatase and protein-tyrosine phosphatase dephosphorylates PGP to form phosphatidylglycerol (PG). Last, cardiolipin synthase catalyzes the synthesis of cardiolipin by transferring a phosphatidyl group from a second CDP-diacylglycerol to PG. It requires a divalent metal cation cofactor.